Citrate cycle (TCA cycle) - Wolbachia endosymbiont of Carposina sasakii
KEGG pathway wec00020
Organism: Wolbachia endosymbiont of Carposina sasakii (Prokaryotes > Bacteria > Alphaproteobacteria > Wolbachia)
The steps and any description are KEGG's general ones. This genome's genes are matched to them by orthology.
Class: Metabolism > Carbohydrate metabolism

The citrate cycle (TCA cycle, Krebs cycle) is an important aerobic pathway for the final steps of the oxidation of carbohydrates and fatty acids. The cycle starts with acetyl-CoA, the activated form of acetate, derived from glycolysis and pyruvate oxidation for carbohydrates and from beta oxidation of fatty acids. The two-carbon acetyl group in acetyl-CoA is transferred to the four-carbon compound of oxaloacetate to form the six-carbon compound of citrate. In a series of reactions two carbons in citrate are oxidized to CO2 and the reaction pathway supplies NADH for use in the oxidative phosphorylation and other metabolic processes. The pathway also supplies important precursor metabolites including 2-oxoglutarate. At the end of the cycle the remaining four-carbon part is transformed back to oxaloacetate. According to the genome sequence data, many organisms seem to lack genes for the full cycle, but contain genes for specific segments.

Citrate cycle (TCA cycle, Krebs cycle) (module M00009, complete in this genome)
1) Acetyl-CoA + Oxaloacetate <=> Citrate. Citrate + CoA <=> Acetyl-CoA + H2O + Oxaloacetate (R00351, EC 2.3.3.1). Catalysed by citrate synthase: wCauA_00445.
2) Citrate <=> Isocitrate. Citrate <=> cis-Aconitate + H2O (R01325, EC 4.2.1.3). Catalysed by aconitate hydratase: acnA (wCauA_02565). Then: Isocitrate <=> cis-Aconitate + H2O (R01900, EC 4.2.1.3). Catalysed by aconitate hydratase: acnA. Alternatively: Citrate <=> Isocitrate (R01324, EC 4.2.1.3). Catalysed by aconitate hydratase: acnA.
3) Isocitrate => 2-Oxoglutarate. Isocitrate + NADP+ <=> Oxalosuccinate + NADPH + H+ (R01899, EC 1.1.1.42). Catalysed by isocitrate dehydrogenase: icd (wCauA_04550). Then: Oxalosuccinate <=> 2-Oxoglutarate + CO2 (R00268, EC 1.1.1.42). Catalysed by isocitrate dehydrogenase: icd. Alternatively: Isocitrate + NADP+ <=> 2-Oxoglutarate + CO2 + NADPH + H+ (R00267, EC 1.1.1.42). Catalysed by isocitrate dehydrogenase: icd.
4) 2-Oxoglutarate + Enzyme N6-(lipoyl)lysine => [Dihydrolipoyllysine-residue succinyltransferase] S-succinyldihydrolipoyllysine. 2-Oxoglutarate + Thiamin diphosphate <=> 3-Carboxy-1-hydroxypropyl-ThPP + CO2 (R00621, EC 1.2.4.2). Catalysed by 2-oxoglutarate dehydrogenase E1 component: wCauA_03015. Then: 3-Carboxy-1-hydroxypropyl-ThPP + Enzyme N6-(lipoyl)lysine <=> [Dihydrolipoyllysine-residue succinyltransferase] S-succinyldihydrolipoyllysine + Thiamin diphosphate (R03316, EC 1.2.4.2). Catalysed by 2-oxoglutarate dehydrogenase E1 component: wCauA_03015. Alternatively: 2-Oxoglutarate + Enzyme N6-(lipoyl)lysine <=> [Dihydrolipoyllysine-residue succinyltransferase] S-succinyldihydrolipoyllysine + CO2 (R01700, EC 1.2.4.2). Catalysed by 2-oxoglutarate dehydrogenase E1 component: wCauA_03015.
5) [Dihydrolipoyllysine-residue succinyltransferase] S-succinyldihydrolipoyllysine <=> Succinyl-CoA + Enzyme N6-(dihydrolipoyl)lysine. Succinyl-CoA + Enzyme N6-(dihydrolipoyl)lysine <=> CoA + [Dihydrolipoyllysine-residue succinyltransferase] S-succinyldihydrolipoyllysine (R02570, EC 2.3.1.61). Catalysed by 2-oxoglutarate dehydrogenase E2 component (dihydrolipoamide succinyltransferase): odhB (wCauA_05550).
6) Enzyme N6-(dihydrolipoyl)lysine <=> Enzyme N6-(lipoyl)lysine. Enzyme N6-(dihydrolipoyl)lysine + NAD+ <=> Enzyme N6-(lipoyl)lysine + NADH + H+ (R07618, EC 1.8.1.4). Catalysed by dihydrolipoyl dehydrogenase: lpdA (wCauA_03975), lpdA (wCauA_04735).
7) Succinyl-CoA <=> Succinate. ATP + Succinate + CoA <=> ADP + Orthophosphate + Succinyl-CoA (R00405, EC 6.2.1.5). Catalysed by succinyl-CoA synthetase alpha subunit: sucD (wCauA_00945); succinyl-CoA synthetase beta subunit: sucC (wCauA_00950).
8) Succinate <=> Fumarate. Quinone + Succinate <=> Hydroquinone + Fumarate (R02164, EC 1.3.5.1). Catalysed by succinate dehydrogenase flavoprotein subunit: wCauA_05800; succinate dehydrogenase iron-sulfur subunit: wCauA_04850; succinate dehydrogenase cytochrome b subunit: sdhC (wCauA_01025); succinate dehydrogenase membrane anchor subunit: sdhD (wCauA_01030).
9) Fumarate <=> (S)-Malate. (S)-Malate <=> Fumarate + H2O (R01082, EC 4.2.1.2). Catalysed by fumarate hydratase, class II: fumC (wCauA_06100).
10) (S)-Malate <=> Oxaloacetate. (S)-Malate + NAD+ <=> Oxaloacetate + NADH + H+ (R00342, EC 1.1.1.37). Catalysed by malate dehydrogenase: mdh (wCauA_00570).

Pyruvate oxidation, pyruvate => acetyl-CoA (module M00307, complete in this genome)
1) Pyruvate + Thiamin diphosphate => 2-(alpha-Hydroxyethyl)thiamine diphosphate. Pyruvate + Thiamin diphosphate <=> 2-(alpha-Hydroxyethyl)thiamine diphosphate + CO2 (R00014, EC 1.2.4.1). Catalysed by pyruvate dehydrogenase E1 component subunit alpha: pdhA (wCauA_05700); pyruvate dehydrogenase E1 component subunit beta: wCauA_05985.
2) 2-(alpha-Hydroxyethyl)thiamine diphosphate + Enzyme N6-(lipoyl)lysine <=> [Dihydrolipoyllysine-residue acetyltransferase] S-acetyldihydrolipoyllysine + Thiamin diphosphate (R03270, EC 1.2.4.1). Catalysed by pyruvate dehydrogenase E1 component subunit alpha: pdhA; pyruvate dehydrogenase E1 component subunit beta: wCauA_05985.
3) [Dihydrolipoyllysine-residue acetyltransferase] S-acetyldihydrolipoyllysine <=> Acetyl-CoA + Enzyme N6-(dihydrolipoyl)lysine. Acetyl-CoA + Enzyme N6-(dihydrolipoyl)lysine <=> CoA + [Dihydrolipoyllysine-residue acetyltransferase] S-acetyldihydrolipoyllysine (R02569, EC 2.3.1.12). Catalysed by pyruvate dehydrogenase E2 component (dihydrolipoyllysine-residue acetyltransferase): wCauA_00805.
- Alternative to steps 1-3: Pyruvate => Acetyl-CoA. Pyruvate + CoA + NAD+ <=> Acetyl-CoA + CO2 + NADH + H+ (R00209, EC 1.2.1.104). Catalysed by pyruvate dehydrogenase E1 component subunit alpha: pdhA; pyruvate dehydrogenase E1 component subunit beta: wCauA_05985; dihydrolipoyl dehydrogenase: lpdA; pyruvate dehydrogenase E2 component (dihydrolipoyllysine-residue acetyltransferase): wCauA_00805.
4) Enzyme N6-(dihydrolipoyl)lysine <=> Enzyme N6-(lipoyl)lysine. Reaction R07618 (lpdA), as in step 6 of module M00009.

Compounds on the reference map, across all species
Pyruvate; Acetyl-CoA; 2-Oxoglutarate; Oxaloacetate; Succinate; Thiamin diphosphate; Phosphoenolpyruvate; Succinyl-CoA; Fumarate; (S)-Malate; Citrate; Isocitrate; cis-Aconitate; 2-(alpha-Hydroxyethyl)thiamine diphosphate; Oxalosuccinate; 3-Carboxy-1-hydroxypropyl-ThPP; Enzyme N6-(lipoyl)lysine; Enzyme N6-(dihydrolipoyl)lysine; [Dihydrolipoyllysine-residue succinyltransferase] S-succinyldihydrolipoyllysine; [Dihydrolipoyllysine-residue acetyltransferase] S-acetyldihydrolipoyllysine

Modules complete in this genome
- Citrate cycle, first carbon oxidation, oxaloacetate => 2-oxoglutarate (M00010)
- Citrate cycle, second carbon oxidation, 2-oxoglutarate => oxaloacetate (M00011)
- Citrate cycle (TCA cycle, Krebs cycle) (M00009)
- Pyruvate oxidation, pyruvate => acetyl-CoA (M00307)

Related pathways
- Glycolysis / Gluconeogenesis; Fatty acid biosynthesis; Oxidative phosphorylation; Arginine biosynthesis; Alanine, aspartate and glutamate metabolism; Valine, leucine and isoleucine degradation; D-Amino acid metabolism; Glyoxylate and dicarboxylate metabolism
